One subsystem of GCA_000165735.1 (dienerlab/2026_strain_course), a genome-scale metabolic model of an organism or community that the file does not name: 3 reactions.

reaction | equation | compartment | EC | gene rule | PMID
L-Leucine:2-oxoglutarate aminotransferase | 2-Oxoglutarate + L-Leucine ⇌ L-Glutamate + 4MOP | cytosol | 2.6.1.6, 2.6.1.42 | - | -
L-Valine:2-oxoglutarate aminotransferase | 2-Oxoglutarate + L-Valine ⇌ L-Glutamate + 3-Methyl-2-oxobutanoate | cytosol | 2.6.1.6, 2.6.1.42 | - | -
L-Isoleucine:2-oxoglutarate aminotransferase | 2-Oxoglutarate + L-Isoleucine ⇌ L-Glutamate + 3MOP | cytosol | 2.6.1.6, 2.6.1.42 | - | -

Subsystem: L-leucine degradation IV (Stickland reaction)